Bacteroides thetaiotaomicron 7330 (maitevs/proyecto_redes): Drug metabolism
Organism: Bacteroides thetaiotaomicron
6 reactions.
The model file names no subsystems; reactions are grouped by the subsystem or pathway that their identifiers have in BiGG, VMH, KEGG or MetaCyc, so a group may be only a fragment of its pathway.

1. Beta-2-1 fructan degradation, extracellular, periplasmatic (KESTOASEepp)
   2 H2O + Kestose (2 fru, 1 glc inulin-type fructo-oligosaccharide) -> 2 D-Fructose + D-glucose  (periplasm)

2. Beta-2-1 fructan degradation, extracellular, periplasmatic (KESTOPTASEepp)
   4 H2O + Kestopentaose (4 fru, 1 glc inulin-type fructo-oligosaccharide) -> 4 D-Fructose + D-glucose  (periplasm)

3. Beta-2-1 fructan degradation, extracellular, periplasmatic (KESTOTTRASEepp)
   3 H2O + Kestotetraose (3 fru, 1 glc inulin-type fructo-oligosaccharide) -> 3 D-Fructose + D-glucose  (periplasm)

4. Beta-glucuronidase, heparin degradation, periplasmatic (GLCAASE_HSepp)
   H2O + Heparan sulfate degradation product 12 -> D-glucuronate + Heparan sulfate degradation product 13  (periplasm)

5. Heparin Lyase I, extracellular, periplasmatic (HEPARL1_epp)
   2 H2O + Heparan sulfate proteoglycan -> Glucosamine 2,6-sulfate + 2 H+ + Heparan sulfate degradation product 1 + Heparan sulfate degradation product 2  (periplasm)

6. Alpha-mannan degradation, extracellular, periplasmatic (MANNANASEepp)
   139 H2O + Alpha-mannan, yeast, has a MW of about 25000 (PMID: 5461381), equals ~ 140 mannose units. ID according to iMM904 -> 140 D-Mannose  (periplasm)